AGORA2 Enterococcus faecalis B4259: Pyrimidine synthesis
Organism: Enterococcus faecalis B4259
22 reactions and 15 genes.

1. Carbamoyl-Phosphate Synthase (Glutamine-Hydrolysing) (CBPS), EC 6.3.5.5
   2 ATP + L-glutamine + Water + Bicarbonate -> 2 ADP + Carbamoyl phosphate + L-glutamate + 2 proton + hydrogenphosphate  (cytosol)
   Genes: 1157403.3.1753_1.peg or 1157403.3.1754_4.peg

2. aspartate carbamoyltransferase (ASPCT), EC 2.1.3.2
   L-aspartate + Carbamoyl phosphate -> N-Carbamoyl-L-aspartate + proton + hydrogenphosphate  (cytosol)
   Genes: 1157403.3.1756_5.peg

3. Dihydroorotase (DHORTS), EC 3.5.2.3
   (S)-dihydroorotate + Water <-> N-Carbamoyl-L-aspartate + proton  (cytosol)
   Genes: 1157403.3.1755_6.peg

4. CTP Synthase (Glutamine) (CTPS2), EC 6.3.4.2
   ATP + L-glutamine + Water + UTP -> ADP + CTP + L-glutamate + 2 proton + hydrogenphosphate  (cytosol)
   Genes: 1157403.3.1209_19.peg

5. Fumarate dependent DHORD (DHORDfum), EC 1.3.98.1
   (S)-dihydroorotate + Fumarate -> Orotate + Succinate  (cytosol)
   Genes: 1157403.3.282_9.peg

6. Orotidine-5-phosphate pyrophosphate phosphoribosyltransferase (OROTPT), EC 2.4.2.10
   Orotate + 5-Phospho-alpha-D-ribose 1-diphosphate -> Orotidine 5-phosphate + Diphosphate  (cytosol)
   Genes: 1157403.3.1749_13.peg

7. Orotidine-5-Phosphate Decarboxylase (OMPDC), EC 4.1.1.23
   proton + Orotidine 5-phosphate -> Carbon dioxide + UMP  (cytosol)
   Genes: 1157403.3.1750_14.peg

8. Uridine Kinase (ATP:Uridine) (URIK1), EC 2.7.1.213, 2.7.1.48
   ATP + Uridine -> ADP + proton + UMP  (cytosol)
   Genes: SQC_RS07305

9. cytidine kinase (dCTP:Cytidine) (URIK10), EC 2.7.1.48
   Cytidine + dCTP -> CMP + dCDP + proton  (cytosol)
   Genes: SQC_RS07305

10. cytidine kinase (dUTP:Cytidine) (URIK11), EC 2.7.1.48
   Cytidine + dUTP -> CMP + dUDP + proton  (cytosol)
   Genes: SQC_RS07305

11. cytidine kinase (dATP:Cytidine) (URIK12), EC 2.7.1.48
   Cytidine + dATP -> CMP + dADP + proton  (cytosol)
   Genes: SQC_RS07305

12. cytidine kinase (dGTP:Cytidine) (URIK13), EC 2.7.1.48
   Cytidine + dGTP -> CMP + dGDP + proton  (cytosol)
   Genes: SQC_RS07305

13. cytidine kinase (dTTP:Cytidine) (URIK14), EC 2.7.1.48
   Cytidine + dTTP -> CMP + dTDP + proton  (cytosol)
   Genes: SQC_RS07305

14. uridine kinase (GTP:Uridine) (URIK2), EC 2.7.1.48
   GTP + Uridine -> GDP + proton + UMP  (cytosol)
   Genes: SQC_RS07305

15. uridine kinase (ITP:Uridine) (URIK3), EC 2.7.1.48
   ITP(3-) + Uridine -> proton + IDP(3-) + UMP  (cytosol)
   Genes: SQC_RS07305

16. uridine kinase (UTP:Uridine) (URIK4), EC 2.7.1.48
   Uridine + UTP -> proton + UDP + UMP  (cytosol)
   Genes: SQC_RS07305

17. uridine kinase (dCTP:Uridine) (URIK5), EC 2.7.1.48
   dCTP + Uridine -> dCDP + proton + UMP  (cytosol)
   Genes: SQC_RS07305

18. uridine kinase (dUTP:Uridine) (URIK6), EC 2.7.1.48
   dUTP + Uridine -> dUDP + proton + UMP  (cytosol)
   Genes: SQC_RS07305

19. uridine kinase (dATP:Uridine) (URIK7), EC 2.7.1.48
   dATP + Uridine -> dADP + proton + UMP  (cytosol)
   Genes: SQC_RS07305

20. uridine kinase (dGTP:Uridine) (URIK8), EC 2.7.1.48
   dGTP + Uridine -> dGDP + proton + UMP  (cytosol)
   Genes: SQC_RS07305

21. uridine kinase (dTTP:Uridine) (URIK9), EC 2.7.1.48
   dTTP + Uridine -> dTDP + proton + UMP  (cytosol)
   Genes: SQC_RS07305

22. yUMP synthetase (YUMPS), EC 4.2.1.70
   alpha-D-Ribose 5-phosphate + uracil <-> Water + Pseudouridine 5-phosphate  (cytosol)
   Genes: ((SQC_RS17870 or SQC_RS05160) and SQC_RS09620) or (SQC_RS06575 and unknown gene and SQC_RS11690 and SQC_RS10825 and unknown genes